One subsystem of KBase model GCF_000767465.1, a genome-scale metabolic model of Novosphingobium pentaromativorans US6-1: 3 reactions and 4 genes.
The model file names no subsystems; reactions are grouped by the subsystem or pathway that their identifiers have in BiGG, VMH, KEGG or MetaCyc, so a group may be only a fragment of its pathway.

reaction | equation | compartment | EC | gene rule | PMID
rxn01203 | 2,4-Dihydroxyhept-2-enedioate → Pyruvate + 4-Oxobutanoate | cytosol | 4.1.2.- | JI59_RS04135 and JI59_RS00880 | -
L-tyrosine carboxy-lyase (tyramine-forming) | H+ + L-Tyrosine → CO2 + Tyramine | cytosol | 4.1.1.25, 4.1.1.28 | JI59_RS19950 | -
rxn02883 | 2,4-Dihydroxyhept-2-enedioate → H2O + 2-Oxohept-3-enedioate | cytosol | 4.2.1.- | JI59_RS04140 | -

Subsystem: Tyrosine metabolism